Omega-3 fatty acid metabolism in Homo sapiens
Subsystem of HT29 (SysBioChalmers/EnzymeConstrained_humanModels), a genome-scale metabolic model of Homo sapiens. It holds 67 reactions and 34 genes.

1. HMR 2472, EC 1.14.19.-
   H+ + linolenoyl-CoA + NADPH + O2 => (6Z,9Z,12Z,15Z)-octadecatetraenoyl-CoA + 2 H2O + NADP+  (cytosol)
   Genes: FADS1 or FADS3

2. HMR_2475, EC 2.3.1.199
   (6Z,9Z,12Z,15Z)-octadecatetraenoyl-CoA + H+ + malonyl-CoA => 3-keto-eicosa-8,11,14,17-all-cis-tetraenoyl-CoA + CO2 + CoA  (cytosol)
   Genes: ELOVL1 or ELOVL7 or ELOVL6
   Evidence: PMID 10970790

3. HMR_2478, EC 1.1.1.330
   3-keto-eicosa-8,11,14,17-all-cis-tetraenoyl-CoA + H+ + NADPH => 3(S)-hydroxy-all-cis-8,11,14,17-eicosatetraenoyl-CoA + NADP+  (cytosol)
   Genes: HSD17B12
   Evidence: PMID 10970790

4. HMR_2480, EC 4.2.1.134
   3(S)-hydroxy-all-cis-8,11,14,17-eicosatetraenoyl-CoA => eicosa-(2E,8Z,11Z,14Z,17Z)-pentaenoyl-CoA + H2O  (cytosol)
   Genes: HACD3 or HIGD2A or HACD1 or HACD2
   Evidence: PMID 10970790

5. HMR_2482, EC 1.3.1.93
   eicosa-(2E,8Z,11Z,14Z,17Z)-pentaenoyl-CoA + H+ + NADPH => (8Z,11Z,14Z,17Z)-eicosatetraenoyl-CoA + NADP+  (cytosol)
   Genes: TECR
   Evidence: PMID 10970790

6. HMR 2484, EC 1.14.19.-
   (8Z,11Z,14Z,17Z)-eicosatetraenoyl-CoA + H+ + NADPH + O2 => (5Z,8Z,11Z,14Z,17Z)-eicosapentaenoyl-CoA + 2 H2O + NADP+  (cytosol)
   Genes: FADS1 or FADS3

7. HMR_2486, EC 2.3.1.199
   (5Z,8Z,11Z,14Z,17Z)-eicosapentaenoyl-CoA + H+ + malonyl-CoA => 3-oxo-docosa-7,10,13,16,19-all-cis-pentaenoyl-CoA + CO2 + CoA  (cytosol)
   Genes: ELOVL1 or ELOVL7 or ELOVL6
   Evidence: PMID 10970790

8. HMR_2489, EC 1.1.1.330
   3-oxo-docosa-7,10,13,16,19-all-cis-pentaenoyl-CoA + H+ + NADPH => 3(S)-hydroxy-docosa-7,10,13,16,19-all-cis-pentaenoyl-CoA + NADP+  (cytosol)
   Genes: HSD17B12
   Evidence: PMID 10970790

9. HMR_2491, EC 4.2.1.134
   3(S)-hydroxy-docosa-7,10,13,16,19-all-cis-pentaenoyl-CoA => 2-trans-7,10,13,16,19-all-cis-docosahexaenoyl-CoA + H2O  (cytosol)
   Genes: HACD3 or HIGD2A or HACD1 or HACD2
   Evidence: PMID 10970790

10. HMR_2493, EC 1.3.1.93
   2-trans-7,10,13,16,19-all-cis-docosahexaenoyl-CoA + H+ + NADPH => (7Z,10Z,13Z,16Z,19Z)-docosapentaenoyl-CoA + NADP+  (cytosol)
   Genes: TECR
   Evidence: PMID 10970790

11. HMR_2497, EC 2.3.1.199
   (7Z,10Z,13Z,16Z,19Z)-docosapentaenoyl-CoA + H+ + malonyl-CoA => 3-oxo-tetracosa-9,12,15,18,21-all-cis-pentaenoyl-CoA + CO2 + CoA  (cytosol)
   Genes: ELOVL1 or ELOVL7 or ELOVL6
   Evidence: PMID 10970790

12. HMR_2499, EC 1.1.1.330
   3-oxo-tetracosa-9,12,15,18,21-all-cis-pentaenoyl-CoA + H+ + NADPH => 3(S)-hydroxy-tetracosa-9,12,15,18,21-all-cis-pentaenoyl-CoA + NADP+  (cytosol)
   Genes: HSD17B12
   Evidence: PMID 10970790

13. HMR_2501, EC 4.2.1.134
   3(S)-hydroxy-tetracosa-9,12,15,18,21-all-cis-pentaenoyl-CoA => 2-trans-9,12,15,18,21-all-cis-tetracosahexaenoyl-CoA + H2O  (cytosol)
   Genes: HACD3 or HIGD2A or HACD1 or HACD2
   Evidence: PMID 10970790

14. HMR_2503, EC 1.3.1.93
   2-trans-9,12,15,18,21-all-cis-tetracosahexaenoyl-CoA + H+ + NADPH => (9Z,12Z,15Z,18Z,21Z)-tetracosapentaenoyl-CoA + NADP+  (cytosol)
   Genes: TECR
   Evidence: PMID 10970790

15. HMR_2505, EC 1.14.19.3
   (9Z,12Z,15Z,18Z,21Z)-tetracosapentaenoyl-CoA + H+ + NADH + O2 => (6Z,9Z,12Z,15Z,18Z,21Z)-tetracosahexaenoyl-CoA + 2 H2O + NAD+  (cytosol)
   Genes: FADS1 or FADS3

16. HMR_2515, EC 2.3.1.199
   (8Z,11Z,14Z,17Z)-eicosatetraenoyl-CoA + H+ + malonyl-CoA => 3-oxo-docosa-10,13,16,19-all-cis-tetraenoyl-CoA + CO2 + CoA  (cytosol)
   Genes: ELOVL1 or ELOVL7 or ELOVL6
   Evidence: PMID 10970790

17. HMR_2516, EC 1.1.1.330
   3-oxo-docosa-10,13,16,19-all-cis-tetraenoyl-CoA + H+ + NADPH => 3(S)-hydroxy-docosa-10,13,16,19-all-cis-tetraenoyl-CoA + NADP+  (cytosol)
   Genes: HSD17B12
   Evidence: PMID 10970790

18. HMR_2518, EC 4.2.1.134
   3(S)-hydroxy-docosa-10,13,16,19-all-cis-tetraenoyl-CoA => H2O + trans,cis,cis,cis,cis-2,10,13,16,19-docosapentaenoyl-CoA  (cytosol)
   Genes: HACD3 or HIGD2A or HACD1 or HACD2
   Evidence: PMID 10970790

19. HMR_2520, EC 1.3.1.93
   H+ + NADPH + trans,cis,cis,cis,cis-2,10,13,16,19-docosapentaenoyl-CoA => 10,13,16,19-docosatetraenoyl-CoA + NADP+  (cytosol)
   Genes: TECR
   Evidence: PMID 10970790

20. HMR_2522, EC 2.3.1.199
   10,13,16,19-docosatetraenoyl-CoA + H+ + malonyl-CoA => 3-oxo-tetracosa-12,15,18,21-all-cis-tetraenoyl-CoA + CO2 + CoA  (cytosol)
   Genes: ELOVL1 or ELOVL7 or ELOVL6
   Evidence: PMID 10970790

21. HMR_2524, EC 1.1.1.330
   3-oxo-tetracosa-12,15,18,21-all-cis-tetraenoyl-CoA + H+ + NADPH => 3(S)-hydroxy-tetracosa-12,15,18,21-all-cis-tetraenoyl-CoA + NADP+  (cytosol)
   Genes: HSD17B12
   Evidence: PMID 10970790

22. HMR_2526, EC 4.2.1.134
   3(S)-hydroxy-tetracosa-12,15,18,21-all-cis-tetraenoyl-CoA => H2O + trans,cis,cis,cis,cis-2,12,15,18,21-tetracosapentaenoyl-CoA  (cytosol)
   Genes: HACD3 or HIGD2A or HACD1 or HACD2
   Evidence: PMID 10970790

23. HMR_2528, EC 1.3.1.93
   H+ + NADPH + trans,cis,cis,cis,cis-2,12,15,18,21-tetracosapentaenoyl-CoA => 12,15,18,21-tetracosatetraenoyl-CoA + NADP+  (cytosol)
   Genes: TECR
   Evidence: PMID 10970790

24. HMR_2510, EC 1.3.3.6
   (6Z,9Z,12Z,15Z,18Z,21Z)-tetracosahexaenoyl-CoA + O2 => delta2-THA-CoA + H2O2  (peroxisome)
   Genes: ACOX3 or ACOX1
   Evidence: PMID 11734209

25. HMR_2511, EC 4.2.1.17
   delta2-THA-CoA + H2O => 3-hydroxy-THA-CoA  (peroxisome)
   Genes: HADHA and EHHADH and ECI1 and ECI2
   Evidence: PMID 11734209

26. HMR_2512, EC 1.1.1.35, 1.1.1.211
   3-hydroxy-THA-CoA + NAD+ => 3-keto-THA-CoA + H+ + NADH  (peroxisome)
   Genes: ACAA1 and EHHADH and HSD17B4
   Evidence: PMID 11734209

27. HMR_2513, EC 2.3.1.16
   3-keto-THA-CoA + CoA => (4Z,7Z,10Z,13Z,16Z,19Z)-docosahexaenoyl-CoA + acetyl-CoA  (peroxisome)
   Genes: ACAA1 and MYO5B
   Evidence: PMID 11734209

28. Very-Long-Chain 3-Oxoacyl Coenzyme A Synthase, EC 2.3.1.199
   H+ + linolenoyl-CoA + malonyl-CoA => 3-oxoeicosa-cis,cis,cis-11,14,17-trienoyl-CoA + CO2 + CoA  (cytosol)
   Genes: ELOVL1 or ELOVL7 or ELOVL6
   Evidence: PMID 10970790

29. Very-Long-Chain 3-Oxoacyl Coenzyme A Reductase, EC 1.1.1.330
   3-oxoeicosa-cis,cis,cis-11,14,17-trienoyl-CoA + H+ + NADPH => (3S)-hydroxy-eicosa-cis,cis,cis-11,14,17-trienoyl-CoA + NADP+  (cytosol)
   Genes: HSD17B12
   Evidence: PMID 10970790

30. Very-Long-Chain (3R)-3-Hydroxyacyl Coenzyme A Dehydratase, EC 4.2.1.134
   (3S)-hydroxy-eicosa-cis,cis,cis-11,14,17-trienoyl-CoA => H2O + trans,cis,cis,cis-2,11,14,17-eicosatetraenoyl-CoA  (cytosol)
   Genes: HACD3 or HIGD2A or HACD1 or HACD2
   Evidence: PMID 10970790

31. Very-Long-Chain Enoyl Coenzyme A Reductase, EC 1.3.1.93
   H+ + NADPH + trans,cis,cis,cis-2,11,14,17-eicosatetraenoyl-CoA => (11Z,14Z,17Z)-eicosatrienoyl-CoA + NADP+  (cytosol)
   Genes: TECR
   Evidence: PMID 10970790

32. Very-Long-Chain 3-Oxoacyl Coenzyme A Synthase, EC 2.3.1.199
   (11Z,14Z,17Z)-eicosatrienoyl-CoA + H+ + malonyl-CoA => 3-oxo-docosa-13,16,19-all-cis-trienoyl-CoA + CO2 + CoA  (cytosol)
   Genes: ELOVL1 or ELOVL7 or ELOVL6
   Evidence: PMID 10970790

33. Very-Long-Chain 3-Oxoacyl Coenzyme A Reductase, EC 1.1.1.330
   3-oxo-docosa-13,16,19-all-cis-trienoyl-CoA + H+ + NADPH => 3(S)-hydroxy-docosa-13,16,19-all-cis-trienoyl-CoA + NADP+  (cytosol)
   Genes: HSD17B12
   Evidence: PMID 10970790

34. Very-Long-Chain (3R)-3-Hydroxyacyl Coenzyme A Dehydratase, EC 4.2.1.134
   3(S)-hydroxy-docosa-13,16,19-all-cis-trienoyl-CoA => H2O + trans,cis,cis,cis-2,13,16,19-docosatetraenoyl-CoA  (cytosol)
   Genes: HACD3 or HIGD2A or HACD1 or HACD2
   Evidence: PMID 10970790

35. Very-Long-Chain Enoyl Coenzyme A Reductase, EC 1.3.1.93
   H+ + NADPH + trans,cis,cis,cis-2,13,16,19-docosatetraenoyl-CoA => 13,16,19-docosatrienoyl-CoA + NADP+  (cytosol)
   Genes: TECR
   Evidence: PMID 10970790

36. HMR_2544, EC 1.13.11.34
   EPA + O2 => 5(S)-HpEPE  (cytosol)
   Genes: ALOX5
   Evidence: PMID 10617998

37. HMR_2545
   5(S)-HEPE + H2O <=> 5(S)-HpEPE + 2 H+  (cytosol)
   Evidence: PMID 6330066

38. HMR_2546, EC 1.1.1.184
   5(S)-HEPE + NADP+ <=> 5-oxo-EPE + H+ + NADPH  (cytosol)
   Genes: DHRS4 or CBR1
   Evidence: PMID 8847485

39. HMR_2548, EC 1.1.1.184
   5(S)-HEPE + NADP+ <=> 5-oxo-EPE + H+ + NADPH  (peroxisome)
   Genes: DHRS4 or CBR1
   Evidence: PMID 8847485

40. HMR_2551, EC 3.3.2.6
   H2O + leukotriene A5 <=> leukotriene B5  (cytosol)
   Genes: LTA4H
   Evidence: PMID 6330066, 6096400

41. HMR_2552, EC 4.4.1.20
   GSH + leukotriene A5 <=> leukotriene C5  (cytosol)
   Genes: LTC4S
   Evidence: PMID 6096400, 6330066

42. HMR_2556, EC 2.3.2.2
   H2O + leukotriene C5 <=> glutamate + leukotriene D5  (cytosol)
   Genes: GGT1 or GGT7 or GGT6
   Evidence: PMID 6096400, 6330066

43. HMR_2557, EC 1.14.99.1
   EPA + O2 => 15(R)-HpEPE  (cytosol)
   Genes: PTGS2 or PTGS1
   Evidence: PMID 11034610

44. HMR 2560
   15(R)-HEPE + H2O <=> 15(R)-HpEPE + 2 H+  (cytosol)

45. HMR_2561, EC 1.13.11.34
   15(R)-HEPE + O2 => 5(S),6(S)-epoxy-15(R)-HEPE + H2O  (cytosol)
   Genes: ALOX5

46. HMR_2562, EC 3.3.2.9, 3.3.2.10
   5(S),6(S)-epoxy-15(R)-HEPE + H2O => 15-epi-lipoxin B5  (cytosol)
   Genes: EPHX1
   Evidence: PMID 11034610

47. HMR_2563, EC 3.3.2.9, 3.3.2.10
   5(S),6(S)-epoxy-15(R)-HEPE + H2O => 15-epi-lipoxin A5  (cytosol)
   Genes: EPHX1
   Evidence: PMID 11034610

48. HMR_2565, EC 1.13.11.34
   EPA + O2 => 5(S)-HpEPE  (nucleus)
   Genes: ALOX5
   Evidence: PMID 10617998

49. HMR_2566, EC 1.14.99.1
   EPA + O2 => 15(R)-HpEPE  (nucleus)
   Genes: PTGS2 or PTGS1
   Evidence: PMID 11034610

50. HMR_2567
   15(R)-HEPE + H2O <=> 15(R)-HpEPE + 2 H+  (nucleus)

51. HMR_2568, EC 1.13.11.34
   15(R)-HEPE + O2 => 5(S),6(S)-epoxy-15(R)-HEPE + H2O  (nucleus)
   Genes: ALOX5
   Evidence: PMID 11034610

52. HMR_2570, EC 1.14.99.1
   EPA + O2 => 15(R)-HpEPE  (endoplasmic reticulum)
   Genes: PTGS2 or PTGS1
   Evidence: PMID 11034610

53. HMR 2571
   15(R)-HEPE + H2O <=> 15(R)-HpEPE + 2 H+  (endoplasmic reticulum)

54. HMR_2572, EC 1.13.11.34
   15(R)-HEPE + O2 => 5(S),6(S)-epoxy-15(R)-HEPE + H2O  (endoplasmic reticulum)
   Genes: ALOX5
   Evidence: PMID 11034610

55. HMR_2573, EC 3.3.2.9, 3.3.2.10
   5(S),6(S)-epoxy-15(R)-HEPE + H2O => 15-epi-lipoxin A5  (endoplasmic reticulum)
   Genes: EPHX1
   Evidence: PMID 11034610

56. HMR_2574, EC 3.3.2.9, 3.3.2.10
   5(S),6(S)-epoxy-15(R)-HEPE + H2O => 15-epi-lipoxin B5  (endoplasmic reticulum)
   Genes: EPHX1
   Evidence: PMID 11034610

57. HMR_2576, EC 1.14.99.1
   EPA + O2 => 15(R)-HpEPE  (peroxisome)
   Genes: PTGS2 or PTGS1
   Evidence: PMID 11034610

58. HMR_2577
   15(R)-HEPE + H2O <=> 15(R)-HpEPE + 2 H+  (peroxisome)

59. HMR_2578, EC 1.13.11.34
   15(R)-HEPE + O2 => 5(S),6(S)-epoxy-15(R)-HEPE + H2O  (peroxisome)
   Genes: ALOX5

60. HMR_2579, EC 3.3.2.9, 3.3.2.10
   5(S),6(S)-epoxy-15(R)-HEPE + H2O => 15-epi-lipoxin A5  (peroxisome)
   Genes: EPHX1
   Evidence: PMID 11034610

61. HMR_2580, EC 3.3.2.9, 3.3.2.10
   5(S),6(S)-epoxy-15(R)-HEPE + H2O => 15-epi-lipoxin B5  (peroxisome)
   Genes: EPHX1
   Evidence: PMID 11034610

62. Prostaglandin-Endoperoxide Synthase, EC 1.14.99.1
   EPA + H+ + NADPH + 2 O2 => H2O + NADP+ + PGH3  (cytosol)
   Genes: PTGS2 or PTGS1 or TBCB

63. HMR_2583, EC 5.3.99.3
   PGH3 <=> prostaglandin E3  (cytosol)
   Genes: PTGES3 or PTGES2
   Evidence: PMID 12234478

64. HMR_2582, EC 1.14.99.1
   EPA + H+ + NADPH + 2 O2 => H2O + NADP+ + PGH3  (nucleus)
   Genes: PTGS2 or PTGS1 or TBCB

65. HMR_2584, EC 5.3.99.3
   PGH3 <=> prostaglandin E3  (nucleus)
   Genes: PTGES3 or PTGES2
   Evidence: PMID 12234478

66. HMR_2586, EC 1.13.11.34
   (18R)-HEPE + O2 => 5,6-epoxy,(18R)-HEPE + H2O  (cytosol)
   Genes: ALOX5

67. HMR_2588, EC 1.13.11.34
   (18R)-hydroxy-(5Z,8Z,11Z,14Z,16E)-eicosapentaenoic acid + O2 <=> 5,6-epoxy,(18R)-HEPE + H2O  (cytosol)
   Genes: ALOX5
   Evidence: PMID 11034610

Genes: FADS1, FADS3, ELOVL1, ELOVL7, ELOVL6, HSD17B12, HACD3, HIGD2A, HACD1, HACD2, TECR, ACOX3, ACOX1, HADHA, EHHADH, ECI1, ECI2, ACAA1, HSD17B4, MYO5B, ALOX5, DHRS4, CBR1, LTA4H, LTC4S, GGT1, GGT7, GGT6, PTGS2, PTGS1, EPHX1, TBCB, PTGES3, PTGES2